yeast801 (daiki-ida/FastKnock): Purine metabolism
Organism: Saccharomyces cerevisiae S288C
80 reactions and 58 genes.

1. 3',5'-cyclic-nucleotide phosphodiesterase, EC 3.1.4.53
   3',5'-cyclic dAMP + H2O -> dAMP + H+  (cytoplasm)
   Genes: PDE2 [YOR360C]

2. 3',5'-cyclic-nucleotide phosphodiesterase, EC 3.1.4.53
   3',5'-cyclic IMP + H2O -> H+ + IMP  (cytoplasm)
   Genes: PDE2 [YOR360C]

3. 5'-nucleotidase (IMP), EC 3.1.3.99
   H2O + IMP -> inosine + phosphate  (cytoplasm)
   Genes: ISN1 [YOR155C]
   Evidence: PMID 12735798

4. inosine phosphorylase, EC 2.4.2.1
   inosine + phosphate <-> alpha-D-ribose 1-phosphate(2-) + hypoxanthine  (cytoplasm)
   Genes: PNP1 [YLR209C]
   Evidence: PMID 23670538

5. phosphopentomutase, EC 5.4.2.2, 5.4.2.7
   alpha-D-ribose 1-phosphate(2-) <-> ribose-5-phosphate  (cytoplasm)
   Genes: PGM1 [YKL127W] or PGM2 [YMR105C] or PRM15 [YMR278W]

6. phosphoribosylpyrophosphate synthetase, EC 2.7.6.1
   ATP + ribose-5-phosphate -> AMP + H+ + PRPP  (cytoplasm)
   Genes: (PRS1 [YKL181W] and PRS2 [YER099C]) or (PRS1 [YKL181W] and PRS3 [YHL011C]) or (PRS1 [YKL181W] and PRS4 [YBL068W]) or (PRS2 [YER099C] and PRS5 [YOL061W]) or (PRS4 [YBL068W] and PRS5 [YOL061W])
   Evidence: PMID 10212224

7. adenine phosphoribosyltransferase, EC 2.4.2.7
   adenine + PRPP -> AMP + diphosphate  (cytoplasm)
   Genes: APT1 [YML022W]
   Evidence: PMID 9864350

8. guanine phosphoribosyltransferase, EC 2.4.2.8
   guanine + PRPP -> diphosphate + GMP  (cytoplasm)
   Genes: HPT1 [YDR399W]

9. guanylate kinase, EC 2.7.4.8
   ATP + GMP -> ADP + GDP  (cytoplasm)
   Genes: GUK1 [YDR454C]

10. guanylate kinase (GMP:dATP), EC 2.7.4.8
   dATP + GMP <-> dADP + GDP  (cytoplasm)
   Genes: GUK1 [YDR454C]

11. nucleoside diphosphate kinase, EC 2.7.4.6
   ATP + dADP -> ADP + dATP  (cytoplasm)
   Genes: YNK1 [YKL067W]

12. hypoxanthine phosphoribosyltransferase (Hypoxanthine), EC 2.4.2.8
   hypoxanthine + PRPP -> diphosphate + IMP  (cytoplasm)
   Genes: HPT1 [YDR399W]

13. adenylosuccinate synthase, EC 6.3.4.4
   GTP + IMP + L-aspartate -> adenylo-succinate + GDP + 2 H+ + phosphate  (cytoplasm)
   Genes: ADE12 [YNL220W]

14. adenylosuccinate lyase, EC 4.3.2.2
   adenylo-succinate <-> AMP + fumarate  (cytoplasm)
   Genes: ADE13 [YLR359W]

15. IMP dehydrogenase, EC 1.1.1.205
   H2O + IMP + NAD -> H+ + NADH + xanthosine-5-phosphate  (cytoplasm)
   Genes: IMD2 [YHR216W] or IMD3 [YLR432W] or IMD4 [YML056C]
   Evidence: PMID 11003640

16. GMP synthase, EC 6.3.5.2
   ATP + H2O + L-glutamine + xanthosine-5-phosphate -> AMP + diphosphate + GMP + 2 H+ + L-glutamate  (cytoplasm)
   Genes: GUA1 [YMR217W]

17. inosine monophosphate cyclohydrolase, EC 2.1.2.3, 3.5.4.10
   phosphoribosyl-formamido-carboxamide <-> H2O + IMP  (cytoplasm)
   Genes: ADE16 [YLR028C] or ADE17 [YMR120C]

18. phosphoribosylpyrophosphate amidotransferase, EC 2.4.2.14
   H2O + L-glutamine + PRPP -> 5-phosphoribosylamine + diphosphate + L-glutamate  (cytoplasm)
   Genes: ADE4 [YMR300C]

19. phosphoribosylglycinamidine synthetase, EC 6.3.3.1, 6.3.4.13
   5-phosphoribosylamine + ATP + L-glycine -> 5-phospho-ribosyl-glycineamide + ADP + H+ + phosphate  (cytoplasm)
   Genes: ADE57 [YGL234W]

20. glycinamide ribotide transformylase, EC 2.1.2.2
   10-formyl-THF + 5-phospho-ribosyl-glycineamide -> 5'-phosphoribosyl-N-formylglycineamide + H+ + THF  (cytoplasm)
   Genes: ADE8 [YDR408C]

21. 5'-phosphoribosylformyl glycinamidine synthetase, EC 6.3.5.3
   5'-phosphoribosyl-N-formylglycineamide + ATP + H2O + L-glutamine -> 5'-phosphoribosyl-N-formylglycineamidine + ADP + H+ + L-glutamate + phosphate  (cytoplasm)
   Genes: ADE6 [YGR061C]

22. phopshoribosylaminoimidazole synthetase, EC 6.3.3.1, 6.3.4.13
   5'-phosphoribosyl-N-formylglycineamidine + ATP -> 5'-phosphoribosyl-5-aminoimidazole + ADP + 2 H+ + phosphate  (cytoplasm)
   Genes: ADE57 [YGL234W]

23. phosphoribosylaminoimidazole-carboxylase, EC 4.1.1.21
   5'-phosphoribosyl-5-aminoimidazole + ATP + CO2 + H2O -> ADP + H+ + phosphate + phosphoribosyl-carboxy-aminoimidazole  (cytoplasm)
   Genes: ADE2 [YOR128C]

24. phosphoribosyl amino imidazolesuccinocarbozamide synthetase, EC 6.3.2.6
   ATP + L-aspartate + phosphoribosyl-carboxy-aminoimidazole -> 5'-phosphoribosyl-4-(N-succinocarboxamide)-5-aminoimidazole + ADP + H+ + phosphate  (cytoplasm)
   Genes: ADE1 [YAR015W]

25. adenylosuccinate lyase (AICAR), EC 4.3.2.2
   5'-phosphoribosyl-4-(N-succinocarboxamide)-5-aminoimidazole -> AICAR + fumarate  (cytoplasm)
   Genes: ADE13 [YLR359W]

26. phosphoribosylaminoimidazolecarboxamide formyltransferase, EC 2.1.2.3, 3.5.4.10
   10-formyl-THF + AICAR <-> phosphoribosyl-formamido-carboxamide + THF  (cytoplasm)
   Genes: ADE16 [YLR028C] or ADE17 [YMR120C]

27. guanosine phosphorylase, EC 2.4.2.1
   guanosine + phosphate <-> alpha-D-ribose 1-phosphate(2-) + guanine  (cytoplasm)
   Genes: PNP1 [YLR209C]
   Evidence: PMID 23670538

28. guanine deaminase, EC 3.5.4.3
   guanine + H+ + H2O -> 9H-xanthine + ammonium  (cytoplasm)
   Genes: GUD1 [YDL238C]
   Evidence: PMID 15565584

29. 3',5'-cyclic-nucleotide phosphodiesterase, EC 3.1.4.53
   3',5'-cyclic GMP + H2O -> GMP + H+  (cytoplasm)
   Genes: PDE2 [YOR360C]

30. 3',5'-cyclic-nucleotide phosphodiesterase, EC 3.1.4.53
   3',5'-cyclic CMP + H2O -> CMP + H+  (cytoplasm)
   Genes: PDE2 [YOR360C]

31. adenine deaminase, EC 3.5.4.2
   adenine + H+ + H2O -> ammonium + hypoxanthine  (cytoplasm)
   Genes: AAH1 [YNL141W]

32. adenosine deaminase, EC 3.5.4.2
   adenosine + H+ + H2O -> ammonium + inosine  (cytoplasm)
   Genes: AAH1 [YNL141W]

33. adenosine kinase, EC 2.7.1.20
   adenosine + ATP -> ADP + AMP + H+  (cytoplasm)
   Genes: ADO1 [YJR105W]

34. adenosine monophosphate deaminase, EC 3.5.4.6
   AMP + H+ + H2O -> ammonium + IMP  (cytoplasm)
   Genes: AMD1 [YML035C]

35. adenylate cyclase, EC 4.6.1.1
   ATP -> 3',5'-cyclic AMP + diphosphate  (cytoplasm)
   Genes: CYR1 [YJL005W]

36. 3',5'-cyclic-nucleotide phosphodiesterase, EC 3.1.4.17, 3.1.4.53
   3',5'-cyclic AMP + H2O -> AMP + H+  (cytoplasm)
   Genes: PDE1 [YGL248W] or PDE2 [YOR360C]

37. adenylate kinase, EC 2.7.4.3
   AMP + ATP -> 2 ADP  (cytoplasm)
   Genes: ADK1 [YDR226W]

38. adenylate kinase, EC 2.7.4.10
   AMP + ATP -> 2 ADP  (mitochondrion)
   Genes: ADK2 [YER170W]

39. adenylate kinase (GTP), EC 2.7.4.10
   AMP + GTP <-> ADP + GDP  (mitochondrion)
   Genes: ADK2 [YER170W]

40. allantoinase, reaction, EC 3.5.2.5
   allantoin + H2O <-> allantoate + H+  (cytoplasm)
   Genes: DAL1 [YIR027C]
   Evidence: PMID 4604238

41. allantoate amidinohydrolase, EC 3.5.3.4
   allantoate + H2O <-> urea + ureidoglycolic acid  (cytoplasm)
   Genes: DAL2 [YIR029W]
   Evidence: PMID 4604238

42. ureidoglycolate hydrolase, EC 4.3.2.3
   2 H+ + H2O + ureidoglycolic acid -> 2 ammonium + CO2 + glyoxylate  (cytoplasm)
   Genes: DAL3 [YIR032C]
   Evidence: PMID 1776360

43. ATP adenylyltransferase, EC 2.7.7.5, 2.7.7.53
   ADP + ATP + H+ -> P(1),P(4)-bis(5'-adenosyl) tetraphosphate + phosphate  (cytoplasm)
   Genes: APA2 [YDR530C]

44. Ap4A hydrolase, EC 3.6.1.29
   H2O + P(1),P(4)-bis(5'-adenosyl) tetraphosphate <-> 2 ADP + 2 H+  (cytoplasm)
   Genes: HNT2 [YDR305C]

45. ATP adenylyltransferase, EC 2.7.7.5, 2.7.7.53
   ADP + GTP + H+ -> P1-(5'-adenosyl),P4-(5'-guanosyl) tetraphosphate + phosphate  (cytoplasm)
   Genes: APA1 [YCL050C]

46. ATP adenylyltransferase, EC 2.7.7.5, 2.7.7.53
   GDP + GTP + H+ -> P(1),P(4)-bis(5'-guanosyl) tetraphosphate + phosphate  (cytoplasm)
   Genes: APA1 [YCL050C]

47. ATPase, cytosolic, EC 3.6.1.5, 3.6.3.6
   ATP [cytoplasm] + H2O [cytoplasm] -> ADP [cytoplasm] + H+ [extracellular] + phosphate [cytoplasm]
   Genes: (PMP1 [YCR024C-A] and PMP2 [YEL017C-A] and PMA1 [YGL008C]) or (PMP1 [YCR024C-A] and PMP2 [YEL017C-A] and PMA2 [YPL036W]) or YND1 [YER005W]
   Evidence: PMID 10409709

48. deoxyadenosine deaminase, EC 3.5.4.2
   2'-deoxyadenosine + H+ + H2O -> 2'-deoxyinosine + ammonium  (cytoplasm)
   Genes: AAH1 [YNL141W]

49. deoxyguanylate kinase (dGMP:ATP), EC 2.7.4.8
   ATP + dGMP <-> ADP + dGDP  (cytoplasm)
   Genes: GUK1 [YDR454C]

50. nucleoside diphosphate kinase, EC 2.7.4.6
   ATP + dGDP -> ADP + dGTP  (cytoplasm)
   Genes: YNK1 [YKL067W]

51. nucleoside diphosphatase, EC 3.6.1.5
   ADP + H2O -> AMP + H+ + phosphate  (cytoplasm)
   Genes: YND1 [YER005W]
   Evidence: PMID 10409709

52. nucleoside diphosphatase, EC 3.6.1.5
   GDP + H2O -> GMP + H+ + phosphate  (cytoplasm)
   Genes: YND1 [YER005W]
   Evidence: PMID 10409709

53. nucleoside diphosphatase, EC 3.6.1.5
   H2O + UDP -> H+ + phosphate + UMP  (cytoplasm)
   Genes: YND1 [YER005W]
   Evidence: PMID 10409709

54. nucleoside diphosphate kinase, EC 2.7.4.6
   ATP + dTDP -> ADP + dTTP  (cytoplasm)
   Genes: YNK1 [YKL067W]

55. nucleoside diphosphate kinase, EC 2.7.4.6
   ATP + GDP -> ADP + GTP  (cytoplasm)
   Genes: YNK1 [YKL067W]

56. nucleoside diphosphate kinase, EC 2.7.4.6
   ATP + dIDP <-> ADP + dITP  (cytoplasm)
   Genes: YNK1 [YKL067W]

57. nucleoside diphosphate kinase, EC 2.7.4.6
   ATP + dUDP <-> ADP + dUTP  (cytoplasm)
   Genes: YNK1 [YKL067W]

58. nucleoside triphosphatase, EC 3.6.1.5
   GTP + H2O -> GDP + H+ + phosphate  (cytoplasm)
   Genes: YND1 [YER005W]
   Evidence: PMID 10409709

59. nucleoside-diphosphate kinase (ATP:UDP), EC 2.7.4.6
   ATP + UDP -> ADP + UTP  (cytoplasm)
   Genes: YNK1 [YKL067W]

60. nucleoside triphosphatase, EC 3.6.1.5
   H2O + UTP -> H+ + phosphate + UDP  (cytoplasm)
   Genes: YND1 [YER005W]
   Evidence: PMID 10409709

61. phosphoglucomutase, EC 5.4.2.2
   D-glucose 6-phosphate <-> D-glucose 1-phosphate  (cytoplasm)
   Genes: PGM2 [YMR105C] or PGM1 [YKL127W]
   Evidence: PMID 18042468, 8119301

62. purine-nucleoside phosphorylase, EC 2.4.2.1, 2.4.2.28, 3.2.2.3
   nicotinamide ribose + phosphate -> alpha-D-ribose 1-phosphate(2-) + H+ + nicotinamide  (cytoplasm)
   Genes: URH1 [YDR400W] and MEU1 [YLR017W] and PNP1 [YLR209C]
   Evidence: PMID 17482543

63. guanosine phosphorylase, EC 2.4.2.1
   guanosine + phosphate <-> alpha-D-ribose 1-phosphate(2-) + guanine  (mitochondrion)
   Genes: PNP1 [YLR209C]
   Evidence: PMID 23670538

64. pyruvate kinase, EC 2.7.1.40
   ADP + H+ + phosphoenolpyruvate -> ATP + pyruvate  (cytoplasm)
   Genes: CDC19 [YAL038W] or PYK2 [YOR347C]
   Evidence: PMID 6185493

65. ribonucleotide reductase, EC 1.17.4.1
   ADP + TRX1 -> dADP + H2O + TRX1 disulphide  (cytoplasm)
   Genes: RNR1 [YER070W] or RNR4 [YGR180C] or RNR3 [YIL066C] or RNR2 [YJL026W]

66. ribonucleotide reductase, EC 1.17.4.1
   ADP + TRX1 -> dADP + H2O + TRX1 disulphide  (nucleus)
   Genes: RNR1 [YER070W] or RNR4 [YGR180C] or RNR3 [YIL066C] or RNR2 [YJL026W]

67. ribonucleotide reductase, EC 1.17.4.1
   CDP + TRX1 -> dCDP + H2O + TRX1 disulphide  (nucleus)
   Genes: RNR1 [YER070W] or RNR4 [YGR180C] or RNR3 [YIL066C] or RNR2 [YJL026W]

68. ribonucleotide reductase, EC 1.17.4.1
   GDP + TRX1 -> dGDP + H2O + TRX1 disulphide  (cytoplasm)
   Genes: RNR1 [YER070W] or RNR4 [YGR180C] or RNR3 [YIL066C] or RNR2 [YJL026W]

69. ribonucleotide reductase, EC 1.17.4.1
   GDP + TRX1 -> dGDP + H2O + TRX1 disulphide  (nucleus)
   Genes: RNR1 [YER070W] or RNR4 [YGR180C] or RNR3 [YIL066C] or RNR2 [YJL026W]

70. sulfate adenylyltransferase, EC 2.7.7.4
   ATP + H+ + sulphate -> 5'-adenylyl sulfate + diphosphate  (cytoplasm)
   Genes: MET3 [YJR010W]
   Evidence: PMID 197388

71. adenylyl-sulfate kinase, EC 2.7.1.25
   5'-adenylyl sulfate + ATP -> 3'-phospho-5'-adenylyl sulfate + ADP + H+  (cytoplasm)
   Genes: MET14 [YKL001C]
   Evidence: PMID 1654509

72. sulfate adenylyltransferase (ADP), EC 2.7.7.5, 2.7.7.53
   ADP + H+ + sulphate -> 5'-adenylyl sulfate + phosphate  (cytoplasm)
   Genes: APA1 [YCL050C]
   Evidence: PMID 2556364

73. nucleoside diphosphatase, EC 3.6.1.5
   CDP + H2O -> CMP + H+ + phosphate  (cytoplasm)
   Genes: YND1 [YER005W]

74. nucleoside diphosphatase, EC 3.6.1.5
   H2O + IDP -> H+ + IMP + phosphate  (cytoplasm)
   Genes: YND1 [YER005W]

75. nucleoside diphosphate kinase, EC 2.7.4.6
   ATP + CDP -> ADP + CTP  (cytoplasm)
   Genes: YNK1 [YKL067W]

76. nucleoside triphosphatase, EC 3.6.1.5
   CTP + H2O -> CDP + H+ + phosphate  (cytoplasm)
   Genes: YND1 [YER005W]

77. ribonucleotide reductase, EC 1.17.4.1
   CDP + TRX1 -> dCDP + H2O + TRX1 disulphide  (cytoplasm)
   Genes: RNR1 [YER070W] or RNR4 [YGR180C] or RNR3 [YIL066C] or RNR2 [YJL026W]

78. nucleoside diphosphate kinase, EC 2.7.4.6
   ATP + dCDP -> ADP + dCTP  (cytoplasm)
   Genes: YNK1 [YKL067W]

79. nucleoside diphosphate kinase, EC 2.7.4.6
   ATP + IDP -> ADP + ITP  (cytoplasm)
   Genes: YNK1 [YKL067W]

80. nucleoside triphosphatase, EC 3.6.1.5
   H2O + ITP -> H+ + IDP + phosphate  (cytoplasm)
   Genes: YND1 [YER005W]

Genes: PDE1, PDE2, ISN1, ADE6, AAH1, APT1, ADO1, AMD1, CYR1, ADK1, ADK2, ADE13, ADE12, MET14, DAL2, DAL1, HNT2, APA2, APA1, PMP1, PMP2, PMA1, PMA2, YND1, GUK1, ADE8, GUA1, GUD1, HPT1, IMD2, IMD3, IMD4, ADE16, ADE17, YNK1, ADE57, PGM2, PGM1, PRM15, ADE1, ADE2, ADE4, PRS1, PRS2, PRS3, PRS4, PRS5, URH1, MEU1, PNP1, CDC19, PYK2, RNR1, RNR4, RNR3, RNR2, MET3, DAL3